allOutput (diCenzo-GC/S_meliloti_pSymA_swapping): Glycine, serine and threonine metabolism
Organism: an organism or community that the file does not name
33 reactions and 60 genes.
The model file names no subsystems; reactions are grouped by the subsystem or pathway that their identifiers have in BiGG, VMH, KEGG or MetaCyc, so a group may be only a fragment of its pathway.

1. D-Glycerate:NADP+ 2-oxidoreductase, EC 1.1.1.26, 1.1.1.29, 1.1.1.81
   NAD + Glycerate ⇌ NADH + H+ + Hydroxypyruvate  (cytosol)
   Genes: Annotated_BL225C.CDS.10501 or Annotated_BL225C.CDS.10415 or Annotated_BL225C.CDS.9434 or Annotated_BL225C.CDS.12864

2. L-Serine:pyruvate aminotransferase, EC 2.6.1.51
   Pyruvate + L-Serine ⇌ Hydroxypyruvate + L-Alanine  (cytosol)
   Genes: Annotated_BL225C.CDS.11832 and Annotated_BL225C.CDS.11832

3. D-Glycerate:NADP+ 2-oxidoreductase, EC 1.1.1.26, 1.1.1.29, 1.1.1.81
   NAD + Glycerate ⇌ NADH + H+ + Hydroxypyruvate  (cytosol)
   Genes: Annotated_BL225C.CDS.10196 or Annotated_BL225C.CDS.13549 or Annotated_BL225C.CDS.11784

4. D-Glycerate:NADP+ 2-oxidoreductase, EC 1.1.1.79, 1.1.1.81
   NADP + Glycerate ⇌ NADPH + H+ + Hydroxypyruvate  (cytosol)
   Genes: Annotated_BL225C.CDS.10501 or Annotated_BL225C.CDS.10415 or Annotated_BL225C.CDS.9434 or Annotated_BL225C.CDS.12864

5. ATP:L-aspartate 4-phosphotransferase, EC 2.7.2.4
   H+ + ATP + L-Aspartate ⇌ ADP + 4-Phospho-L-aspartate  (cytosol)
   Genes: Annotated_BL225C.CDS.9576

6. L-Aspartate-4-semialdehyde:NADP+ oxidoreductase (phosphorylating), EC 1.2.1.11
   NADPH + 4-Phospho-L-aspartate → NADP + Phosphate + L-Aspartate4-semialdehyde  (cytosol)
   Genes: Annotated_BL225C.CDS.10217

7. L-2,4-diaminobutyrate:2-oxoglutarate 4-aminotransferase, EC 2.6.1.-, 2.6.1.76
   L-Glutamate + L-Aspartate4-semialdehyde ⇌ 2-Oxoglutarate + L-2,4-Diaminobutyrate  (cytosol)
   Genes: Annotated_BL225C.CDS.10882

8. 3-Phosphoserine:2-oxoglutarate aminotransferase, EC 2.6.1.52
   2-Oxoglutarate + phosphoserine ⇌ L-Glutamate + 3-Phosphonooxypyruvate  (cytosol)
   Genes: Annotated_BL225C.CDS.9695

9. 3-Phospho-D-glycerate:NAD+ 2-oxidoreductase, EC 1.1.1.95
   NAD + 3-Phosphoglycerate ⇌ NADH + H+ + 3-Phosphonooxypyruvate  (cytosol)
   Genes: Annotated_BL225C.CDS.9828 or Annotated_BL225C.CDS.10616 or Annotated_BL225C.CDS.9190 or Annotated_BL225C.CDS.13260 or Annotated_BL225C.CDS.10977 or Annotated_BL225C.CDS.9517 or Annotated_BL225C.CDS.10396 or Annotated_BL225C.CDS.11947 or Annotated_BL225C.CDS.9694 or Annotated_BL225C.CDS.11749

10. L-2,4-diaminobutanoate carboxy-lyase, EC 4.1.1.86
   H+ + L-2,4-Diaminobutyrate ⇌ CO2 + 1,3-Propanediamine  (cytosol)
   Genes: Annotated_BL225C.CDS.10883

11. L-Homoserine:NAD+ oxidoreductase, EC 1.1.1.3
   NAD + L-Homoserine ⇌ NADH + H+ + L-Aspartate4-semialdehyde  (cytosol)
   Genes: Annotated_BL225C.CDS.8609

12. L-Homoserine:NADP+ oxidoreductase, EC 1.1.1.3
   NADP + L-Homoserine ⇌ NADPH + H+ + L-Aspartate4-semialdehyde  (cytosol)
   Genes: Annotated_BL225C.CDS.8609

13. L-O-Phosphoserine phosphohydrolase, EC 3.1.3.3
   H2O + phosphoserine → H+ + Phosphate + L-Serine  (cytosol)
   Genes: Annotated_BL225C.CDS.9071

14. L-serine ammonia-lyase, EC 4.2.1.13, 4.3.1.17, 4.3.1.19
   L-Serine → Pyruvate + NH3  (cytosol)
   Genes: Annotated_BL225C.CDS.8176

15. 5,10-Methylenetetrahydrofolate:glycine hydroxymethyltransferase, EC 2.1.2.1
   5-10-Methylenetetrahydrofolate + H2O + Glycine ⇌ Tetrahydrofolate + L-Serine  (cytosol)
   Genes: Annotated_BL225C.CDS.7974

16. L-Serine hydro-lyase (adding indoleglycerol-phosphate), EC 4.2.1.20
   L-Serine + Indoleglycerol phosphate → H2O + Glyceraldehyde3-phosphate + L-Tryptophan  (cytosol)
   Genes: Annotated_BL225C.CDS.10270 and Annotated_BL225C.CDS.10269

17. S-aminomethyldihydrolipoylprotein:(6S)-tetrahydrofolate, EC 2.1.2.10
   Tetrahydrofolate + S-Aminomethyldihydrolipoylprotein → 5-10-Methylenetetrahydrofolate + NH3 + Dihydrolipolprotein  (cytosol)
   Genes: Annotated_BL225C.CDS.8320 and Annotated_BL225C.CDS.8321

18. dihydrolipoylprotein:NAD+ oxidoreductase, EC 1.8.1.4
   NAD + Dihydrolipolprotein ⇌ NADH + H+ + Lipoylprotein  (cytosol)
   Genes: Annotated_BL225C.CDS.8320 and Annotated_BL225C.CDS.8319

19. glycine:lipoylprotein oxidoreductase (decarboxylating and, EC 1.4.4.2
   H+ + Glycine + Lipoylprotein → CO2 + S-Aminomethyldihydrolipoylprotein  (cytosol)
   Genes: Annotated_BL225C.CDS.8319

20. Sarcosine:oxygen oxidoreductase (demethylating), EC 1.5.3.1
   H2O + O2 + Sarcosine → H2O2 + Formaldehyde + Glycine  (cytosol)
   Genes: Annotated_BL225C.CDS.9815 and Annotated_BL225C.CDS.9817

21. Aminoacetic acid:oxygen oxidoreductase (deaminating), EC 1.4.3.19, 1.4.3.2, 1.4.3.3
   H2O + O2 + Glycine → NH3 + H2O2 + Glyoxalate  (cytosol)
   Genes: (Annotated_BL225C.CDS.12230 or Annotated_BL225C.CDS.13413) or (Annotated_BL225C.CDS.10779 or Annotated_BL225C.CDS.3961)

22. Succinyl-CoA:glycine C-succinyl-transferase(decarboxylating), EC 2.3.1.29
   Acetyl-CoA + Glycine ⇌ CoA + L-2-Amino-acetoacetate  (cytosol)
   Genes: Annotated_BL225C.CDS.9276

23. L-Threonine:NAD+ oxidoreductase, EC 1.1.1.103
   NAD + L-Threonine ⇌ NADH + H+ + L-2-Amino-acetoacetate  (cytosol)
   Genes: Annotated_BL225C.CDS.9275

24. L-Threonine acetaldehyde-lyase, EC 4.1.2.5
   L-Threonine ⇌ Glycine + Acetaldehyde  (cytosol)
   Genes: Annotated_BL225C.CDS.9776

25. Succinyl-CoA:glycine C-succinyl-transferase(decarboxylating), EC 2.3.1.37
   H+ + Succinyl-CoA + Glycine → CoA + CO2 + 5-Aminolevulinate  (cytosol)
   Genes: Annotated_BL225C.CDS.9951 or (Annotated_BL225C.CDS.10643)

26. ATP:L-homoserine O-phosphotransferase, EC 2.7.1.39
   ATP + L-Homoserine ⇌ ADP + O-Phospho-L-homoserine  (cytosol)
   Genes: Annotated_BL225C.CDS.5436 or Annotated_BL225C.CDS.7671

27. O-Phospho-L-homoserine phospho-lyase (adding water), EC 4.2.3.1, 4.2.99.2
   H2O + O-Phospho-L-homoserine → H+ + Phosphate + L-Threonine  (cytosol)
   Genes: Annotated_BL225C.CDS.11961 or Annotated_BL225C.CDS.7679

28. L-threonine ammonia-lyase, EC 4.3.1.19
   L-Threonine → NH3 + 2-Oxobutyrate  (cytosol)
   Genes: (Annotated_BL225C.CDS.12955 or Annotated_BL225C.CDS.10633) or Annotated_BL225C.CDS.8511

29. choline dehydrogenase, EC 1.1.1.1
   NAD + Choline ⇌ NADH + H+ + Betaine aldehyde  (cytosol)
   Genes: (Annotated_BL225C.CDS.11790 or Annotated_BL225C.CDS.9940 or Annotated_BL225C.CDS.7704 or Annotated_BL225C.CDS.10197 or Annotated_BL225C.CDS.10740) or (Annotated_BL225C.CDS.11978)

30. p-cumic alcohol:NAD+ oxidoreductase, EC 1.2.1.8
   NAD + H2O + Betaine aldehyde → NADH + 2 H+ + BET  (cytosol)
   Genes: Annotated_BL225C.CDS.12146 or Annotated_BL225C.CDS.7705

31. Trimethylaminoacetate:L-homosysteine S-methyltransferase, EC 2.1.1.5
   Homocysteine + BET → L-Methionine + Dimethylglycine  (cytosol)
   Genes: Annotated_BL225C.CDS.8917

32. p-Cumic alcohol:NADP+ oxidoreductase, EC 1.2.1.8
   NADP + H2O + Betaine aldehyde → NADPH + 2 H+ + BET  (cytosol)
   Genes: Annotated_BL225C.CDS.12146 or Annotated_BL225C.CDS.7705

33. Aminoacetone:oxygen oxidoreductase(deaminating)(flavin-containing), EC 1.4.3.21, 1.4.3.4
   H2O + O2 + Aminoacetone → NH3 + H2O2 + 2-Oxopropanal  (cytosol)
   Genes: Annotated_BL225C.CDS.3833

Genes: Annotated_BL225C.CDS.10501, Annotated_BL225C.CDS.10415, Annotated_BL225C.CDS.9434, Annotated_BL225C.CDS.12864, Annotated_BL225C.CDS.10882, Annotated_BL225C.CDS.10883, Annotated_BL225C.CDS.8176, Annotated_BL225C.CDS.12230, Annotated_BL225C.CDS.13413, Annotated_BL225C.CDS.10779, Annotated_BL225C.CDS.3961, Annotated_BL225C.CDS.9276, Annotated_BL225C.CDS.9576, Annotated_BL225C.CDS.9071, Annotated_BL225C.CDS.11832, Annotated_BL225C.CDS.9815, Annotated_BL225C.CDS.9817, Annotated_BL225C.CDS.9776, Annotated_BL225C.CDS.9951, Annotated_BL225C.CDS.10643, Annotated_BL225C.CDS.7974, Annotated_BL225C.CDS.12955, Annotated_BL225C.CDS.10633, Annotated_BL225C.CDS.8511, Annotated_BL225C.CDS.10196, Annotated_BL225C.CDS.13549, Annotated_BL225C.CDS.11784, Annotated_BL225C.CDS.9275, Annotated_BL225C.CDS.11961, Annotated_BL225C.CDS.7679, Annotated_BL225C.CDS.9828, Annotated_BL225C.CDS.10616, Annotated_BL225C.CDS.9190, Annotated_BL225C.CDS.13260, Annotated_BL225C.CDS.10977, Annotated_BL225C.CDS.9517, Annotated_BL225C.CDS.10396, Annotated_BL225C.CDS.11947, Annotated_BL225C.CDS.9694, Annotated_BL225C.CDS.11749, Annotated_BL225C.CDS.5436, Annotated_BL225C.CDS.7671, Annotated_BL225C.CDS.8609, Annotated_BL225C.CDS.10217, Annotated_BL225C.CDS.12146, Annotated_BL225C.CDS.7705, Annotated_BL225C.CDS.10270, Annotated_BL225C.CDS.10269, Annotated_BL225C.CDS.8917, Annotated_BL225C.CDS.9695, Annotated_BL225C.CDS.8319, Annotated_BL225C.CDS.8320, Annotated_BL225C.CDS.8321, Annotated_BL225C.CDS.11790, Annotated_BL225C.CDS.9940, Annotated_BL225C.CDS.7704, Annotated_BL225C.CDS.10197, Annotated_BL225C.CDS.10740, Annotated_BL225C.CDS.11978, Annotated_BL225C.CDS.3833